FNEF8-bin_6_1 (celawson87/reverseEcology): Fructose and mannose metabolism
Organism: an organism or community that the file does not name
5 reactions and 6 genes.
The model file names no subsystems; reactions are grouped by the subsystem or pathway that their identifiers have in BiGG, VMH, KEGG or MetaCyc, so a group may be only a fragment of its pathway.

- D-fructose-1-phosphate <=> Glycerone-phosphate + D-Glyceraldehyde in the cytosol. D-Fructose 1-phosphate D-glyceraldehyde-3-phosphate-lyase (EC 4.1.2.13), encoded by FNEF8-bin_6_._genome_._CDS_._2769.
- NADP + GDP-L-fucose <=> NADPH + H+ + GDP-4-dehydro-D-rhamnose in the cytosol. GDP-L-fucose:NADP+ 4-oxidoreductase (3,5-epimerizing) (EC 1.1.1.271), encoded by FNEF8-bin_6_._genome_._CDS_._4662.
- D-mannose-6-phosphate <=> D-Mannose1-phosphate in the cytosol. D-Mannose 6-phosphate 1,6-phosphomutase (EC 5.4.2.8), encoded by FNEF8-bin_6_._genome_._CDS_._2558.
- GDP + D-Mannose1-phosphate <=> Phosphate + GDP-mannose in the cytosol. GDP:D-mannose-1-phosphate guanylyltransferase (EC 2.7.7.22), encoded by FNEF8-bin_6_._genome_._CDS_._4660 or FNEF8-bin_6_._genome_._CDS_._4660.
- GDP-mannose => H2O + GDP-4-dehydro-D-rhamnose in the cytosol. GDP mannose 4 6 hydro lyase GDP 4 dehydro 6 deoxy D mannose forming (EC 4.2.1.47), encoded by FNEF8-bin_6_._genome_._CDS_._4635 or FNEF8-bin_6_._genome_._CDS_._4661.